Ubiquinone and other terpenoid-quinone biosynthesis in Gardnerella vaginalis
Subsystem of 2702.445 (emmamglass/bacterialvaginosis_interactions), a genome-scale metabolic model of Gardnerella vaginalis. It holds 3 reactions and 2 genes.
The model file names no subsystems; reactions are grouped by the subsystem or pathway that their identifiers have in BiGG, VMH, KEGG or MetaCyc, so a group may be only a fragment of its pathway.
The model names genes by KEGG entries, such as gvh:HMPREF9231_0222. These are probably homologs, not this organism's own genes.

1. Tyrosine Transaminase (rxn37937_c), EC 2.6.1.1, 2.6.1.5, 2.6.1.57
   2-Oxoglutarate + L-Tyrosine ⇌ L-Glutamate + p-hydroxyphenylpyruvate  (cytosol)
   Genes: gvh:HMPREF9231_0222

2. rxn04673 (rxn04673_c), EC 2.5.1.-
   1-4-Dihydroxy-2-naphthoate + Phytyl diphosphate → Demethylphylloquinone + CO2 + PPi + 2 H+  (cytosol)
   Genes: gvh:HMPREF9231_0993

3. 3-(4-hydroxyphenyl)lactate hydro-lyase (4-coumarate-forming) (rxn15779_c), EC 4.2.1.-
   (R)-3-(4-Hydroxyphenyl)lactate ⇌ H2O + 4-Coumarate  (cytosol)